One subsystem of Path2Models BMID000000142646, a genome-scale metabolic model of Rivularia sp. PCC 7116: 6 reactions and 13 genes.
The model assigns no subsystems; reactions are grouped by the KEGG pathway of their KEGG reaction, so a group may be only a fragment of its pathway. Arrows are two-way because the pipeline did not curate directions.

1. Succinate-semialdehyde:NAD+ oxidoreductase, EC 1.2.1.16, 1.2.1.24
   2 H(+) + NADH(2-) + succinate(2-) <=> 4-oxobutanoate + H2O + NAD(+)  (intracellular)
   Genes: Riv7116_4054

2. Succinate-semialdehyde:NADP+ oxidoreductase, EC 1.2.1.16, 1.2.1.79
   2 H(+) + succinate(2-) + NADPH <=> 4-oxobutanoate + H2O + NADP(+)  (intracellular)
   Genes: Riv7116_4054

3. Succinate:ubiquinone oxidoreductase, EC 1.3.5.1
   succinate(2-) + Ubiquinone <=> Ubiquinol + fumarate(2-)  (intracellular)
   Genes: Riv7116_0418 or Riv7116_1286

4. pyruvate:pyruvate acetaldehydetransferase (decarboxylating), EC 2.2.1.6, 4.1.3.18
   H(+) + 2 pyruvate <=> CO(2) + 2-acetyllactate  (intracellular)
   Genes: Riv7116_0261 or Riv7116_3076 or Riv7116_4053 or Riv7116_4743 or Riv7116_4803

5. pyruvate:ferredoxin 2-oxidoreductase (CoA-acetylating), EC 1.2.7.-, 1.2.7.1
   H(+) + CO(2) + reduced ferredoxin + acetyl-CoA(4-) <=> CoA + oxidized ferredoxin + pyruvate  (intracellular)
   Genes: Riv7116_0441 or Riv7116_1613 or Riv7116_2850 or Riv7116_4373 or Riv7116_3394

6. Acetyl-CoA:formate C-acetyltransferase, EC 1.97.1.4, 2.3.1.54
   CoA + pyruvate <=> acetyl-CoA(4-) + formate  (intracellular)
   Genes: Riv7116_0441 or Riv7116_1613 or Riv7116_2850 or Riv7116_4373

Genes: Riv7116_4054, Riv7116_0261, Riv7116_3076, Riv7116_4053, Riv7116_4743, Riv7116_4803, Riv7116_0441, Riv7116_1613, Riv7116_2850, Riv7116_4373, Riv7116_3394, Riv7116_0418, Riv7116_1286

Subsystem: Butanoate metabolism